One subsystem of KBase model GCF_000817955.1, a genome-scale metabolic model of Geobacter pickeringii: 11 reactions and 14 genes.
The model file names no subsystems; reactions are grouped by the subsystem or pathway that their identifiers have in BiGG, VMH, KEGG or MetaCyc, so a group may be only a fragment of its pathway.

- NAD + L-Malate <-> NADH + Oxaloacetate + H+ in the cytosol. (S)-malate:NAD+ oxidoreductase (EC 1.1.1.299, 1.1.1.37), encoded by GPICK_RS08730. KEGG R00342.
- H2O + Acetyl-CoA + Oxaloacetate -> CoA + H+ + Citrate in the cytosol. acetyl-CoA:oxaloacetate C-acetyltransferase (thioester-hydrolysing) (EC 2.3.3.1, 2.3.3.16, 2.3.3.3), encoded by GPICK_RS11140 and GPICK_RS04615. KEGG R00351.
- Citrate <-> H2O + cis-Aconitate in the cytosol. citrate hydro-lyase (cis-aconitate-forming) (EC 4.2.1.3, 4.2.1.4), encoded by GPICK_RS07405 or GPICK_RS11525. KEGG R01325.
- Isocitrate <-> H2O + cis-Aconitate in the cytosol. isocitrate hydro-lyase (cis-aconitate-forming) (EC 4.2.1.3), encoded by GPICK_RS07405 or GPICK_RS11525. KEGG R01900.
- ATP + CoA + Succinate <-> ADP + Phosphate + Succinyl-CoA in the cytosol. Succinate:CoA ligase (ADP-forming) (EC 6.2.1.5), encoded by GPICK_RS05080 and GPICK_RS09350 and GPICK_RS05075 and GPICK_RS09355. KEGG R00405.
- Succinyl-CoA + Dihydrolipoamide <-> CoA + S-Succinyldihydrolipoamide in the cytosol. succinyl-CoA:enzyme N6-(dihydrolipoyl)lysine S-succinyltransferase (EC 2.3.1.61), encoded by GPICK_RS11540. KEGG R02570.
- Lipoamide + 3-Carboxy-1-hydroxypropyl-ThPP <-> TPP + S-Succinyldihydrolipoamide in the cytosol. 3-Carboxy-1-hydroxypropyl-ThPP:lipoamde (EC 1.2.4.2), encoded by GPICK_RS11545. KEGG R03316.
- 2-Oxoglutarate + TPP + H+ -> CO2 + 3-Carboxy-1-hydroxypropyl-ThPP in the cytosol. 2-Oxoglutarate:Thiamin diphosphate 2-oxidoreductase(decarboxylating (EC 1.2.4.2), encoded by GPICK_RS11545. KEGG R00621.
- L-Malate <-> H2O + Fumarate in the cytosol. (S)-malate hydro-lyase (fumarate-forming) (EC 4.2.1.2), encoded by GPICK_RS12380 or GPICK_RS10600. KEGG R01082.
- NADP + Isocitrate <-> NADPH + H+ + Oxalosuccinate in the cytosol. Isocitrate:NADP+ oxidoreductase (decarboxylating) (EC 1.1.1.42), encoded by GPICK_RS08735. KEGG R01899.
- H+ + Oxalosuccinate -> CO2 + 2-Oxoglutarate in the cytosol. oxalosuccinate carboxy-lyase (2-oxoglutarate-forming) (EC 1.1.1.42, 4.1.1.-), encoded by GPICK_RS08735. KEGG R00268.

Genes: GPICK_RS08735, GPICK_RS11545, GPICK_RS11540, GPICK_RS08730, GPICK_RS05080, GPICK_RS09350, GPICK_RS05075, GPICK_RS09355, GPICK_RS12380, GPICK_RS10600, GPICK_RS07405, GPICK_RS11525, GPICK_RS11140, GPICK_RS04615

Subsystem: Citrate cycle (TCA cycle)